modelPP_PHO (edkerk/pcSecYeastSpecies): Reactions with no subsystem (part 68 of 129)
Organism: Komagataella phaffii GS115
18092 reactions and 849 genes.

11957. PAS chr2-1 0659 M9 sec Ubc6p Ubc7p Hrd1p Hrd3p Der1p complex (PAS_chr2-1_0659_ERADM_sec_Ubc6p_Ubc7p_Hrd1p_Hrd3p_Der1p_complex)
   PAS_chr2-1_0659_M9_misf_G4 => PAS_chr2-1_0659_M9_misf_G5  (endoplasmic reticulum)

11958. PAS chr2-1 0659 M9 ERADM2 sec Ubc6p Ubc7p Doa10p complex (PAS_chr2-1_0659_ERADM2_sec_Ubc6p_Ubc7p_Doa10p_complex)
   PAS_chr2-1_0659_M9_misf_G4 => PAS_chr2-1_0659_M9_misf_G5  (endoplasmic reticulum)

11959. PAS chr2-1 0659 M9 cycle accumulation (PAS_chr2-1_0659_cycle_accumulation)
   PAS_chr2-1_0659_M9_misf => PAS_chr2-1_0659_M9_misf2  (endoplasmic reticulum)

11960. PAS chr2-1 0659 M9 cycle accumulation sec acc kar2p complex (PAS_chr2-1_0659_cycle_accumulation_sec_acc_Kar2p_complex)
   140 ATP + 140 H2O + PAS_chr2-1_0659_M9_misf2 => 140 ADP + 140 Phosphate + 140 H+ + PAS_chr2-1_0659_M9_misfolding_acc  (endoplasmic reticulum)

11961. PAS_chr2-1_0660 folding into c (PAS_chr2-1_0660_folding_c)
   PAS_chr2-1_0660_peptide => PAS_chr2-1_0660_folding  (cytoplasm)

11962. PAS_chr2-1_0660 Misfolding (PAS_chr2-1_0660_misfold_c)
   PAS_chr2-1_0660_folding => PAS_chr2-1_0660_misfolding  (cytoplasm)

11963. PAS_chr2-1_0660 Misfolding (PAS_chr2-1_0660_degradation_misfolding_c)
   PAS_chr2-1_0660_misfolding => PAS_chr2-1_0660_subunit  (cytoplasm)

11964. r_PAS_chr2-1_0660_subunit_degradation
   747 H2O + 747 ATP + PAS_chr2-1_0660_subunit => 747 H+ + 747 Phosphate + 17 L-Glutamine + 38 L-Glutamate + 747 ADP + 6 L-Methionine + 48 L-Serine + 56 L-Alanine + 34 L-Aspartate + 35 Glycine + 26 L-Asparagine + 25 L-Arginine + 5 L-Tryptophan + 23 L-Phenylalanine + 45 L-Lysine + 18 L-Tyrosine + 28 L-Threonine + 3 L-Cysteine + 54 L-Leucine + 13 L-Histidine + 41 L-Valine + 26 L-Proline + 35 L-Isoleucine  (cytoplasm)

11965. PAS_chr2-1_0661_Post_translation_PSTA_sec_RAC_complex
   PAS_chr2-1_0661_peptide => PAS_chr2-1_0661_translocate_1  (cytoplasm)

11966. PAS_chr2-1_0661_Post_translation_PSTA_sec_Ssa1_Ydj1_Snl1_complex
   H2O + ATP + PAS_chr2-1_0661_translocate_1 => H+ + Phosphate + ADP + PAS_chr2-1_0661_translocate_2  (cytoplasm)

11967. PAS_chr2-1_0661_Post_translation_PSTA_sec_SEC61SEC63C_complex
   PAS_chr2-1_0661_translocate_2 => PAS_chr2-1_0661_translocate_3  (cytoplasm)

11968. PAS_chr2-1_0667 folding into c (PAS_chr2-1_0667_folding_c)
   PAS_chr2-1_0667_peptide => PAS_chr2-1_0667_folding  (cytoplasm)

11969. PAS_chr2-1_0667 Misfolding (PAS_chr2-1_0667_misfold_c)
   PAS_chr2-1_0667_folding => PAS_chr2-1_0667_misfolding  (cytoplasm)

11970. PAS_chr2-1_0667 Misfolding (PAS_chr2-1_0667_degradation_misfolding_c)
   PAS_chr2-1_0667_misfolding => PAS_chr2-1_0667_subunit  (cytoplasm)

11971. r_PAS_chr2-1_0667_subunit_degradation
   881 H2O + 881 ATP + PAS_chr2-1_0667_subunit => 881 H+ + 881 Phosphate + 22 L-Glutamine + 46 L-Glutamate + 881 ADP + 10 L-Methionine + 54 L-Serine + 34 L-Alanine + 50 L-Aspartate + 42 Glycine + 32 L-Asparagine + 39 L-Arginine + 13 L-Tryptophan + 31 L-Phenylalanine + 33 L-Lysine + 31 L-Tyrosine + 39 L-Threonine + 11 L-Cysteine + 73 L-Leucine + 17 L-Histidine + 39 L-Valine + 26 L-Proline + 37 L-Isoleucine  (cytoplasm)

11972. PAS_chr2-1_0679 folding into c (PAS_chr2-1_0679_folding_c)
   PAS_chr2-1_0679_peptide => PAS_chr2-1_0679_folding  (cytoplasm)

11973. PAS_chr2-1_0679 Misfolding (PAS_chr2-1_0679_misfold_c)
   PAS_chr2-1_0679_folding => PAS_chr2-1_0679_misfolding  (cytoplasm)

11974. PAS_chr2-1_0679 Misfolding (PAS_chr2-1_0679_degradation_misfolding_c)
   PAS_chr2-1_0679_misfolding => PAS_chr2-1_0679_subunit  (cytoplasm)

11975. r_PAS_chr2-1_0679_subunit_degradation
   916 H2O + 916 ATP + PAS_chr2-1_0679_subunit => 916 H+ + 916 Phosphate + 29 L-Glutamine + 42 L-Glutamate + 916 ADP + 12 L-Methionine + 46 L-Serine + 72 L-Alanine + 40 L-Aspartate + 66 Glycine + 24 L-Asparagine + 29 L-Arginine + 5 L-Tryptophan + 28 L-Phenylalanine + 39 L-Lysine + 21 L-Tyrosine + 46 L-Threonine + 8 L-Cysteine + 53 L-Leucine + 15 L-Histidine + 51 L-Valine + 32 L-Proline + 48 L-Isoleucine  (cytoplasm)

11976. PAS_chr2-1_0681 folding into c (PAS_chr2-1_0681_folding_c)
   PAS_chr2-1_0681_peptide => PAS_chr2-1_0681_folding  (cytoplasm)

11977. PAS_chr2-1_0681 Misfolding (PAS_chr2-1_0681_misfold_c)
   PAS_chr2-1_0681_folding => PAS_chr2-1_0681_misfolding  (cytoplasm)

11978. PAS_chr2-1_0681 Misfolding (PAS_chr2-1_0681_degradation_misfolding_c)
   PAS_chr2-1_0681_misfolding => PAS_chr2-1_0681_subunit  (cytoplasm)

11979. r_PAS_chr2-1_0681_subunit_degradation
   266 H2O + 266 ATP + PAS_chr2-1_0681_subunit => 266 H+ + 266 Phosphate + 9 L-Glutamine + 17 L-Glutamate + 266 ADP + 5 L-Methionine + 8 L-Serine + 15 L-Alanine + 16 L-Aspartate + 16 Glycine + 7 L-Asparagine + 9 L-Arginine + 3 L-Tryptophan + 9 L-Phenylalanine + 17 L-Lysine + 7 L-Tyrosine + 6 L-Threonine + L-Cysteine + 15 L-Leucine + 6 L-Histidine + 12 L-Valine + 7 L-Proline + 21 L-Isoleucine  (cytoplasm)

11980. PAS_chr2-1_0684 folding into c (PAS_chr2-1_0684_folding_c)
   PAS_chr2-1_0684_peptide => PAS_chr2-1_0684_folding  (cytoplasm)

11981. PAS_chr2-1_0684 Misfolding (PAS_chr2-1_0684_misfold_c)
   PAS_chr2-1_0684_folding => PAS_chr2-1_0684_misfolding  (cytoplasm)

11982. PAS_chr2-1_0684 Misfolding (PAS_chr2-1_0684_degradation_misfolding_c)
   PAS_chr2-1_0684_misfolding => PAS_chr2-1_0684_subunit  (cytoplasm)

11983. r_PAS_chr2-1_0684_subunit_degradation
   507 H2O + 507 ATP + PAS_chr2-1_0684_subunit => 507 H+ + 507 Phosphate + 15 L-Glutamine + 27 L-Glutamate + 507 ADP + 6 L-Methionine + 28 L-Serine + 17 L-Alanine + 20 L-Aspartate + 23 Glycine + 27 L-Asparagine + 17 L-Arginine + L-Tryptophan + 11 L-Phenylalanine + 22 L-Lysine + 12 L-Tyrosine + 24 L-Threonine + 11 L-Cysteine + 50 L-Leucine + 2 L-Histidine + 22 L-Valine + 21 L-Proline + 35 L-Isoleucine  (cytoplasm)

11984. PAS_chr2-1_0687_Post_translation_PSTA_sec_RAC_complex
   PAS_chr2-1_0687_peptide => PAS_chr2-1_0687_translocate_1  (cytoplasm)

11985. PAS_chr2-1_0687_Post_translation_PSTA_sec_Ssa1_Ydj1_Snl1_complex
   H2O + ATP + PAS_chr2-1_0687_translocate_1 => H+ + Phosphate + ADP + PAS_chr2-1_0687_translocate_2  (cytoplasm)

11986. PAS_chr2-1_0687_Post_translation_PSTA_sec_SEC61SEC63C_complex
   PAS_chr2-1_0687_translocate_2 => PAS_chr2-1_0687_translocate_3  (cytoplasm)

11987. PAS_chr2-1_0687_ERNG_NG_OSTC_complex ER N-glycosylation (PAS_chr2-1_0687_ERNG_NG_sec_OSTC_complex)
   (Glc)3(GlcNAc)2(Man)9(PP-Dol)1 + PAS_chr2-1_0687 => Dolichyl phosphate + PAS_chr2-1_0687_G3M9  (endoplasmic reticulum)

11988. PAS_chr2-1_0687_ERNG_FLI_NG_Cwh41p_complex ER Glycan trimming I (PAS_chr2-1_0687_ERNG_FLI_NG_sec_Cwh41p_complex)
   H2O + PAS_chr2-1_0687_G3M9 => D-Glucose + PAS_chr2-1_0687_G2M9  (endoplasmic reticulum)

11989. PAS_chr2-1_0687_ERNG_FLII_NG_Rot2p_complex ER Glycan trimming II (PAS_chr2-1_0687_ERNG_FLII_NG_sec_Rot2p_complex)
   H2O + PAS_chr2-1_0687_G2M9 => D-Glucose + PAS_chr2-1_0687_G1M9  (endoplasmic reticulum)

11990. PAS_chr2-1_0687_ERNG_FLIII_NG_Rot2p_complex ER Glycan trimming III (PAS_chr2-1_0687_ERNG_FLIII_NG_sec_Rot2p_complex)
   H2O + PAS_chr2-1_0687_G1M9 => D-Glucose + PAS_chr2-1_0687_M9  (endoplasmic reticulum)

11991. PAS_chr2-1_0687_ERNG_FLIV_NG_Mns1p_complex ER demanosylation I (PAS_chr2-1_0687_ERNG_FLIV_NG_sec_Mns1p_complex)
   H2O + PAS_chr2-1_0687_M9 => D-Mannose + PAS_chr2-1_0687_M8  (endoplasmic reticulum)

11992. PAS_chr2-1_0687_M8_COPII_TransM_ERGL1B_sec_Sec12p_Sar1p_Sec23p_Sec24p_Bet1p_Bos1p_complex Pre budding complex forming for soluble proteins (PAS_chr2-1_0687_COPII_TransM_ERGL1B_sec_Sec12p_Sar1p_Sec23p_Sec24p_Bet1p_Bos1p_complex)
   H2O + GTP + PAS_chr2-1_0687_M8 => Phosphate + H+ + GDP + PAS_chr2-1_0687_M8_COP_coated  (endoplasmic reticulum)

11993. PAS_chr2-1_0687_M8_COPII_TransM_ERGL1B_sec_Sec12p_Sar1p_Shl23p_Lst1p_Bet1p_Bos1p_complex Pre budding complex forming for soluble proteins (PAS_chr2-1_0687_COPII_TransM_ERGL1B_sec_Sec12p_Sar1p_Shl23p_Lst1p_Bet1p_Bos1p_complex)
   H2O + GTP + PAS_chr2-1_0687_M8 => Phosphate + H+ + GDP + PAS_chr2-1_0687_M8_COP_coated  (endoplasmic reticulum)

11994. PAS chr2-1 0687 M9 ERAD misfold sec Kar2p complex (PAS_chr2-1_0687_misfold_ERAD_sec_Kar2p_complex)
   4 ATP + 4 H2O + PAS_chr2-1_0687_M9 => 4 ADP + 4 Phosphate + 4 H+ + PAS_chr2-1_0687_M9_misf  (endoplasmic reticulum)

11995. PAS chr2-1 0687 M9 ERAD2B (PAS_chr2-1_0687_ERAD2B)
   PAS_chr2-1_0687_M9_misf => PAS_chr2-1_0687_M9_misf_G1  (endoplasmic reticulum)

11996. PAS_chr2-1_0687_M9_ER demanosylation_s_ERAD3A_sec_Mns1p_complex (PAS_chr2-1_0687_ERAD3A_sec_Mns1p_complex)
   H2O + PAS_chr2-1_0687_M9_misf_G1 => D-Mannose + PAS_chr2-1_0687_M9_misf_G2  (endoplasmic reticulum)

11997. PAS_chr2-1_0687_M9_ERNG_FL_NG_Htm1p_Pdi1P complex ER demanosylation (PAS_chr2-1_0687_ERAD4A_sec_Mnl1p_Pdi1p_complex)
   H2O + PAS_chr2-1_0687_M9_misf_G2 => D-Mannose + PAS_chr2-1_0687_M9_misf_G3  (endoplasmic reticulum)

11998. PAS chr2-1 0687 M9 GPImisfoldII (PAS_chr2-1_0687_ERAD5B)
   PAS_chr2-1_0687_M9_misf_G3 => PAS_chr2-1_0687_M9_misf_G4  (endoplasmic reticulum)

11999. PAS_chr2-1_0687_M9_Survaliancecplx formation of misfoled protein_Yos9p_Hrd3p_Hrd1p_Usa1p_Der1p (PAS_chr2-1_0687_ERADL_sec_Ubc6p_Ubc7p_Yos9p_Hrd1p_Hrd3p_Der1p_Usa1p_complex)
   PAS_chr2-1_0687_M9_misf_G4 => PAS_chr2-1_0687_M9_misf_G5  (endoplasmic reticulum)

12000. PAS chr2-1 0687 M9 cycle accumulation (PAS_chr2-1_0687_cycle_accumulation)
   PAS_chr2-1_0687_M9_misf => PAS_chr2-1_0687_M9_misf2  (endoplasmic reticulum)

12001. PAS chr2-1 0687 M9 cycle accumulation sec acc kar2p complex (PAS_chr2-1_0687_cycle_accumulation_sec_acc_Kar2p_complex)
   40 ATP + 40 H2O + PAS_chr2-1_0687_M9_misf2 => 40 ADP + 40 Phosphate + 40 H+ + PAS_chr2-1_0687_M9_misfolding_acc  (endoplasmic reticulum)

12002. PAS_chr2-1_0692_Post_translation_PSTA_sec_RAC_complex
   PAS_chr2-1_0692_peptide => PAS_chr2-1_0692_translocate_1  (cytoplasm)

12003. PAS_chr2-1_0692_Post_translation_PSTA_sec_Ssa1_Ydj1_Snl1_complex
   H2O + ATP + PAS_chr2-1_0692_translocate_1 => H+ + Phosphate + ADP + PAS_chr2-1_0692_translocate_2  (cytoplasm)

12004. PAS_chr2-1_0692_Post_translation_PSTA_sec_SEC61SEC63C_complex
   PAS_chr2-1_0692_translocate_2 => PAS_chr2-1_0692_translocate_3  (cytoplasm)

12005. PAS_chr2-1_0692_ERNG_NG_OSTC_complex ER N-glycosylation (PAS_chr2-1_0692_ERNG_NG_sec_OSTC_complex)
   (Glc)3(GlcNAc)2(Man)9(PP-Dol)1 + PAS_chr2-1_0692 => Dolichyl phosphate + PAS_chr2-1_0692_G3M9  (endoplasmic reticulum)

12006. PAS_chr2-1_0692_ERNG_FLI_NG_Cwh41p_complex ER Glycan trimming I (PAS_chr2-1_0692_ERNG_FLI_NG_sec_Cwh41p_complex)
   H2O + PAS_chr2-1_0692_G3M9 => D-Glucose + PAS_chr2-1_0692_G2M9  (endoplasmic reticulum)

12007. PAS_chr2-1_0692_ERNG_FLII_NG_Rot2p_complex ER Glycan trimming II (PAS_chr2-1_0692_ERNG_FLII_NG_sec_Rot2p_complex)
   H2O + PAS_chr2-1_0692_G2M9 => D-Glucose + PAS_chr2-1_0692_G1M9  (endoplasmic reticulum)

12008. PAS_chr2-1_0692_ERNG_FLIII_NG_Rot2p_complex ER Glycan trimming III (PAS_chr2-1_0692_ERNG_FLIII_NG_sec_Rot2p_complex)
   H2O + PAS_chr2-1_0692_G1M9 => D-Glucose + PAS_chr2-1_0692_M9  (endoplasmic reticulum)

12009. PAS_chr2-1_0692_ERNG_FLIV_NG_Mns1p_complex ER demanosylation I (PAS_chr2-1_0692_ERNG_FLIV_NG_sec_Mns1p_complex)
   H2O + PAS_chr2-1_0692_M9 => D-Mannose + PAS_chr2-1_0692_M8  (endoplasmic reticulum)

12010. PAS_chr2-1_0692_M8_COPII_TransM_ERGL1B_sec_Sec12p_Sar1p_Sec23p_Sec24p_Bet1p_Bos1p_complex Pre budding complex forming for soluble proteins (PAS_chr2-1_0692_COPII_TransM_ERGL1B_sec_Sec12p_Sar1p_Sec23p_Sec24p_Bet1p_Bos1p_complex)
   H2O + GTP + PAS_chr2-1_0692_M8 => Phosphate + H+ + GDP + PAS_chr2-1_0692_M8_COP_coated  (endoplasmic reticulum)

12011. PAS_chr2-1_0692_M8_COPII_TransM_ERGL1B_sec_Sec12p_Sar1p_Shl23p_Lst1p_Bet1p_Bos1p_complex Pre budding complex forming for soluble proteins (PAS_chr2-1_0692_COPII_TransM_ERGL1B_sec_Sec12p_Sar1p_Shl23p_Lst1p_Bet1p_Bos1p_complex)
   H2O + GTP + PAS_chr2-1_0692_M8 => Phosphate + H+ + GDP + PAS_chr2-1_0692_M8_COP_coated  (endoplasmic reticulum)

12012. PAS chr2-1 0692 M9 ERAD misfold sec Kar2p complex (PAS_chr2-1_0692_misfold_ERAD_sec_Kar2p_complex)
   8 ATP + 8 H2O + PAS_chr2-1_0692_M9 => 8 ADP + 8 Phosphate + 8 H+ + PAS_chr2-1_0692_M9_misf  (endoplasmic reticulum)

12013. PAS chr2-1 0692 M9 ERAD2B (PAS_chr2-1_0692_ERAD2B)
   PAS_chr2-1_0692_M9_misf => PAS_chr2-1_0692_M9_misf_G1  (endoplasmic reticulum)

12014. PAS_chr2-1_0692_M9_ER demanosylation_s_ERAD3A_sec_Mns1p_complex (PAS_chr2-1_0692_ERAD3A_sec_Mns1p_complex)
   H2O + PAS_chr2-1_0692_M9_misf_G1 => D-Mannose + PAS_chr2-1_0692_M9_misf_G2  (endoplasmic reticulum)

12015. PAS_chr2-1_0692_M9_ERNG_FL_NG_Htm1p_Pdi1P complex ER demanosylation (PAS_chr2-1_0692_ERAD4A_sec_Mnl1p_Pdi1p_complex)
   H2O + PAS_chr2-1_0692_M9_misf_G2 => D-Mannose + PAS_chr2-1_0692_M9_misf_G3  (endoplasmic reticulum)

12016. PAS chr2-1 0692 M9 GPImisfoldII (PAS_chr2-1_0692_ERAD5B)
   PAS_chr2-1_0692_M9_misf_G3 => PAS_chr2-1_0692_M9_misf_G4  (endoplasmic reticulum)

12017. PAS chr2-1 0692 M9 sec Ubc6p Ubc7p Hrd1p Hrd3p Der1p complex (PAS_chr2-1_0692_ERADM_sec_Ubc6p_Ubc7p_Hrd1p_Hrd3p_Der1p_complex)
   PAS_chr2-1_0692_M9_misf_G4 => PAS_chr2-1_0692_M9_misf_G5  (endoplasmic reticulum)

12018. PAS chr2-1 0692 M9 ERADM2 sec Ubc6p Ubc7p Doa10p complex (PAS_chr2-1_0692_ERADM2_sec_Ubc6p_Ubc7p_Doa10p_complex)
   PAS_chr2-1_0692_M9_misf_G4 => PAS_chr2-1_0692_M9_misf_G5  (endoplasmic reticulum)

12019. PAS chr2-1 0692 M9 cycle accumulation (PAS_chr2-1_0692_cycle_accumulation)
   PAS_chr2-1_0692_M9_misf => PAS_chr2-1_0692_M9_misf2  (endoplasmic reticulum)

12020. PAS chr2-1 0692 M9 cycle accumulation sec acc kar2p complex (PAS_chr2-1_0692_cycle_accumulation_sec_acc_Kar2p_complex)
   80 ATP + 80 H2O + PAS_chr2-1_0692_M9_misf2 => 80 ADP + 80 Phosphate + 80 H+ + PAS_chr2-1_0692_M9_misfolding_acc  (endoplasmic reticulum)

12021. PAS_chr2-1_0695_Post_translation_PSTA_sec_RAC_complex
   PAS_chr2-1_0695_peptide => PAS_chr2-1_0695_translocate_1  (cytoplasm)

12022. PAS_chr2-1_0695_Post_translation_PSTA_sec_Ssa1_Ydj1_Snl1_complex
   H2O + ATP + PAS_chr2-1_0695_translocate_1 => H+ + Phosphate + ADP + PAS_chr2-1_0695_translocate_2  (cytoplasm)

12023. PAS_chr2-1_0695_Post_translation_PSTA_sec_SEC61SEC63C_complex
   PAS_chr2-1_0695_translocate_2 => PAS_chr2-1_0695_translocate_3  (cytoplasm)

12024. PAS_chr2-1_0695_ERNG_NG_OSTC_complex ER N-glycosylation (PAS_chr2-1_0695_ERNG_NG_sec_OSTC_complex)
   2 (Glc)3(GlcNAc)2(Man)9(PP-Dol)1 + PAS_chr2-1_0695 => 2 Dolichyl phosphate + PAS_chr2-1_0695_G3M9  (endoplasmic reticulum)

12025. PAS_chr2-1_0695_ERNG_FLI_NG_Cwh41p_complex ER Glycan trimming I (PAS_chr2-1_0695_ERNG_FLI_NG_sec_Cwh41p_complex)
   2 H2O + PAS_chr2-1_0695_G3M9 => 2 D-Glucose + PAS_chr2-1_0695_G2M9  (endoplasmic reticulum)

12026. PAS_chr2-1_0695_ERNG_FLII_NG_Rot2p_complex ER Glycan trimming II (PAS_chr2-1_0695_ERNG_FLII_NG_sec_Rot2p_complex)
   2 H2O + PAS_chr2-1_0695_G2M9 => 2 D-Glucose + PAS_chr2-1_0695_G1M9  (endoplasmic reticulum)

12027. PAS_chr2-1_0695_ERNG_FLIII_NG_Rot2p_complex ER Glycan trimming III (PAS_chr2-1_0695_ERNG_FLIII_NG_sec_Rot2p_complex)
   2 H2O + PAS_chr2-1_0695_G1M9 => 2 D-Glucose + PAS_chr2-1_0695_M9  (endoplasmic reticulum)

12028. PAS_chr2-1_0695_ERNG_FLIV_NG_Mns1p_complex ER demanosylation I (PAS_chr2-1_0695_ERNG_FLIV_NG_sec_Mns1p_complex)
   2 H2O + PAS_chr2-1_0695_M9 => 2 D-Mannose + PAS_chr2-1_0695_M8  (endoplasmic reticulum)

12029. PAS_chr2-1_0695_M8_COPII_TransM_ERGL1B_sec_Sec12p_Sar1p_Sec23p_Sec24p_Bet1p_Bos1p_complex Pre budding complex forming for soluble proteins (PAS_chr2-1_0695_COPII_TransM_ERGL1B_sec_Sec12p_Sar1p_Sec23p_Sec24p_Bet1p_Bos1p_complex)
   H2O + GTP + PAS_chr2-1_0695_M8 => Phosphate + H+ + GDP + PAS_chr2-1_0695_M8_COP_coated  (endoplasmic reticulum)

12030. PAS_chr2-1_0695_M8_COPII_TransM_ERGL1B_sec_Sec12p_Sar1p_Shl23p_Lst1p_Bet1p_Bos1p_complex Pre budding complex forming for soluble proteins (PAS_chr2-1_0695_COPII_TransM_ERGL1B_sec_Sec12p_Sar1p_Shl23p_Lst1p_Bet1p_Bos1p_complex)
   H2O + GTP + PAS_chr2-1_0695_M8 => Phosphate + H+ + GDP + PAS_chr2-1_0695_M8_COP_coated  (endoplasmic reticulum)

12031. PAS chr2-1 0695 M9 ERAD misfold sec Kar2p complex (PAS_chr2-1_0695_misfold_ERAD_sec_Kar2p_complex)
   6 ATP + 6 H2O + PAS_chr2-1_0695_M9 => 6 ADP + 6 Phosphate + 6 H+ + PAS_chr2-1_0695_M9_misf  (endoplasmic reticulum)

12032. PAS chr2-1 0695 M9 ERAD2B (PAS_chr2-1_0695_ERAD2B)
   PAS_chr2-1_0695_M9_misf => PAS_chr2-1_0695_M9_misf_G1  (endoplasmic reticulum)

12033. PAS_chr2-1_0695_M9_ER demanosylation_s_ERAD3A_sec_Mns1p_complex (PAS_chr2-1_0695_ERAD3A_sec_Mns1p_complex)
   2 H2O + PAS_chr2-1_0695_M9_misf_G1 => 2 D-Mannose + PAS_chr2-1_0695_M9_misf_G2  (endoplasmic reticulum)

12034. PAS_chr2-1_0695_M9_ERNG_FL_NG_Htm1p_Pdi1P complex ER demanosylation (PAS_chr2-1_0695_ERAD4A_sec_Mnl1p_Pdi1p_complex)
   2 H2O + PAS_chr2-1_0695_M9_misf_G2 => 2 D-Mannose + PAS_chr2-1_0695_M9_misf_G3  (endoplasmic reticulum)

12035. PAS chr2-1 0695 M9 GPImisfoldII (PAS_chr2-1_0695_ERAD5B)
   PAS_chr2-1_0695_M9_misf_G3 => PAS_chr2-1_0695_M9_misf_G4  (endoplasmic reticulum)

12036. PAS chr2-1 0695 M9 sec Ubc6p Ubc7p Hrd1p Hrd3p Der1p complex (PAS_chr2-1_0695_ERADM_sec_Ubc6p_Ubc7p_Hrd1p_Hrd3p_Der1p_complex)
   PAS_chr2-1_0695_M9_misf_G4 => PAS_chr2-1_0695_M9_misf_G5  (endoplasmic reticulum)

12037. PAS chr2-1 0695 M9 ERADM2 sec Ubc6p Ubc7p Doa10p complex (PAS_chr2-1_0695_ERADM2_sec_Ubc6p_Ubc7p_Doa10p_complex)
   PAS_chr2-1_0695_M9_misf_G4 => PAS_chr2-1_0695_M9_misf_G5  (endoplasmic reticulum)

12038. PAS chr2-1 0695 M9 cycle accumulation (PAS_chr2-1_0695_cycle_accumulation)
   PAS_chr2-1_0695_M9_misf => PAS_chr2-1_0695_M9_misf2  (endoplasmic reticulum)

12039. PAS chr2-1 0695 M9 cycle accumulation sec acc kar2p complex (PAS_chr2-1_0695_cycle_accumulation_sec_acc_Kar2p_complex)
   60 ATP + 60 H2O + PAS_chr2-1_0695_M9_misf2 => 60 ADP + 60 Phosphate + 60 H+ + PAS_chr2-1_0695_M9_misfolding_acc  (endoplasmic reticulum)

12040. PAS_chr2-1_0710 folding into c (PAS_chr2-1_0710_folding_c)
   PAS_chr2-1_0710_peptide => PAS_chr2-1_0710_folding  (cytoplasm)

12041. PAS_chr2-1_0710 Misfolding (PAS_chr2-1_0710_misfold_c)
   PAS_chr2-1_0710_folding => PAS_chr2-1_0710_misfolding  (cytoplasm)

12042. PAS_chr2-1_0710 Misfolding (PAS_chr2-1_0710_degradation_misfolding_c)
   PAS_chr2-1_0710_misfolding => PAS_chr2-1_0710_subunit  (cytoplasm)

12043. r_PAS_chr2-1_0710_subunit_degradation
   991 H2O + 991 ATP + PAS_chr2-1_0710_subunit => 991 H+ + 991 Phosphate + 22 L-Glutamine + 57 L-Glutamate + 991 ADP + 16 L-Methionine + 62 L-Serine + 57 L-Alanine + 49 L-Aspartate + 51 Glycine + 33 L-Asparagine + 39 L-Arginine + L-Tryptophan + 26 L-Phenylalanine + 46 L-Lysine + 15 L-Tyrosine + 43 L-Threonine + 5 L-Cysteine + 88 L-Leucine + 11 L-Histidine + 47 L-Valine + 42 L-Proline + 54 L-Isoleucine  (cytoplasm)

12044. PAS_chr2-1_0727_Post_translation_PSTA_sec_RAC_complex
   PAS_chr2-1_0727_peptide => PAS_chr2-1_0727_translocate_1  (cytoplasm)

12045. PAS_chr2-1_0727_Post_translation_PSTA_sec_Ssa1_Ydj1_Snl1_complex
   H2O + ATP + PAS_chr2-1_0727_translocate_1 => H+ + Phosphate + ADP + PAS_chr2-1_0727_translocate_2  (cytoplasm)

12046. PAS_chr2-1_0727_Post_translation_PSTA_sec_SEC61SEC63C_complex
   PAS_chr2-1_0727_translocate_2 => PAS_chr2-1_0727_translocate_3  (cytoplasm)

12047. PAS_chr2-1_0727_ERNG_NG_OSTC_complex ER N-glycosylation (PAS_chr2-1_0727_ERNG_NG_sec_OSTC_complex)
   3 (Glc)3(GlcNAc)2(Man)9(PP-Dol)1 + PAS_chr2-1_0727 => 3 Dolichyl phosphate + PAS_chr2-1_0727_G3M9  (endoplasmic reticulum)

12048. PAS_chr2-1_0727_ERNG_FLI_NG_Cwh41p_complex ER Glycan trimming I (PAS_chr2-1_0727_ERNG_FLI_NG_sec_Cwh41p_complex)
   3 H2O + PAS_chr2-1_0727_G3M9 => 3 D-Glucose + PAS_chr2-1_0727_G2M9  (endoplasmic reticulum)

12049. PAS_chr2-1_0727_ERNG_FLII_NG_Rot2p_complex ER Glycan trimming II (PAS_chr2-1_0727_ERNG_FLII_NG_sec_Rot2p_complex)
   3 H2O + PAS_chr2-1_0727_G2M9 => 3 D-Glucose + PAS_chr2-1_0727_G1M9  (endoplasmic reticulum)

12050. PAS_chr2-1_0727_ERNG_FLIII_NG_Rot2p_complex ER Glycan trimming III (PAS_chr2-1_0727_ERNG_FLIII_NG_sec_Rot2p_complex)
   3 H2O + PAS_chr2-1_0727_G1M9 => 3 D-Glucose + PAS_chr2-1_0727_M9  (endoplasmic reticulum)

12051. PAS_chr2-1_0727_ERNG_FLIV_NG_Mns1p_complex ER demanosylation I (PAS_chr2-1_0727_ERNG_FLIV_NG_sec_Mns1p_complex)
   3 H2O + PAS_chr2-1_0727_M9 => 3 D-Mannose + PAS_chr2-1_0727_M8  (endoplasmic reticulum)

12052. PAS_chr2-1_0727_M8_COPII_TransM_ERGL1B_sec_Sec12p_Sar1p_Sec23p_Sec24p_Bet1p_Bos1p_complex Pre budding complex forming for soluble proteins (PAS_chr2-1_0727_COPII_TransM_ERGL1B_sec_Sec12p_Sar1p_Sec23p_Sec24p_Bet1p_Bos1p_complex)
   H2O + GTP + PAS_chr2-1_0727_M8 => Phosphate + H+ + GDP + PAS_chr2-1_0727_M8_COP_coated  (endoplasmic reticulum)

12053. PAS_chr2-1_0727_M8_COPII_TransM_ERGL1B_sec_Sec12p_Sar1p_Shl23p_Lst1p_Bet1p_Bos1p_complex Pre budding complex forming for soluble proteins (PAS_chr2-1_0727_COPII_TransM_ERGL1B_sec_Sec12p_Sar1p_Shl23p_Lst1p_Bet1p_Bos1p_complex)
   H2O + GTP + PAS_chr2-1_0727_M8 => Phosphate + H+ + GDP + PAS_chr2-1_0727_M8_COP_coated  (endoplasmic reticulum)

12054. PAS chr2-1 0727 M9 ERAD misfold sec Kar2p complex (PAS_chr2-1_0727_misfold_ERAD_sec_Kar2p_complex)
   12 ATP + 12 H2O + PAS_chr2-1_0727_M9 => 12 ADP + 12 Phosphate + 12 H+ + PAS_chr2-1_0727_M9_misf  (endoplasmic reticulum)

12055. PAS chr2-1 0727 M9 ERAD2B (PAS_chr2-1_0727_ERAD2B)
   PAS_chr2-1_0727_M9_misf => PAS_chr2-1_0727_M9_misf_G1  (endoplasmic reticulum)

12056. PAS_chr2-1_0727_M9_ER demanosylation_s_ERAD3A_sec_Mns1p_complex (PAS_chr2-1_0727_ERAD3A_sec_Mns1p_complex)
   3 H2O + PAS_chr2-1_0727_M9_misf_G1 => 3 D-Mannose + PAS_chr2-1_0727_M9_misf_G2  (endoplasmic reticulum)

12057. PAS_chr2-1_0727_M9_ERNG_FL_NG_Htm1p_Pdi1P complex ER demanosylation (PAS_chr2-1_0727_ERAD4A_sec_Mnl1p_Pdi1p_complex)
   3 H2O + PAS_chr2-1_0727_M9_misf_G2 => 3 D-Mannose + PAS_chr2-1_0727_M9_misf_G3  (endoplasmic reticulum)

12058. PAS chr2-1 0727 M9 GPImisfoldII (PAS_chr2-1_0727_ERAD5B)
   PAS_chr2-1_0727_M9_misf_G3 => PAS_chr2-1_0727_M9_misf_G4  (endoplasmic reticulum)

12059. PAS chr2-1 0727 M9 sec Ubc6p Ubc7p Hrd1p Hrd3p Der1p complex (PAS_chr2-1_0727_ERADM_sec_Ubc6p_Ubc7p_Hrd1p_Hrd3p_Der1p_complex)
   PAS_chr2-1_0727_M9_misf_G4 => PAS_chr2-1_0727_M9_misf_G5  (endoplasmic reticulum)

12060. PAS chr2-1 0727 M9 ERADM2 sec Ubc6p Ubc7p Doa10p complex (PAS_chr2-1_0727_ERADM2_sec_Ubc6p_Ubc7p_Doa10p_complex)
   PAS_chr2-1_0727_M9_misf_G4 => PAS_chr2-1_0727_M9_misf_G5  (endoplasmic reticulum)

12061. PAS chr2-1 0727 M9 cycle accumulation (PAS_chr2-1_0727_cycle_accumulation)
   PAS_chr2-1_0727_M9_misf => PAS_chr2-1_0727_M9_misf2  (endoplasmic reticulum)

12062. PAS chr2-1 0727 M9 cycle accumulation sec acc kar2p complex (PAS_chr2-1_0727_cycle_accumulation_sec_acc_Kar2p_complex)
   120 ATP + 120 H2O + PAS_chr2-1_0727_M9_misf2 => 120 ADP + 120 Phosphate + 120 H+ + PAS_chr2-1_0727_M9_misfolding_acc  (endoplasmic reticulum)

12063. PAS_chr2-1_0736 folding into c (PAS_chr2-1_0736_folding_c)
   PAS_chr2-1_0736_peptide => PAS_chr2-1_0736_folding  (cytoplasm)

12064. PAS_chr2-1_0736 Misfolding (PAS_chr2-1_0736_misfold_c)
   PAS_chr2-1_0736_folding => PAS_chr2-1_0736_misfolding  (cytoplasm)

12065. PAS_chr2-1_0736 Misfolding (PAS_chr2-1_0736_degradation_misfolding_c)
   PAS_chr2-1_0736_misfolding => PAS_chr2-1_0736_subunit  (cytoplasm)

12066. r_PAS_chr2-1_0736_subunit_degradation
   451 H2O + 451 ATP + PAS_chr2-1_0736_subunit => 451 H+ + 451 Phosphate + 11 L-Glutamine + 30 L-Glutamate + 451 ADP + 8 L-Methionine + 21 L-Serine + 21 L-Alanine + 25 L-Aspartate + 22 Glycine + 17 L-Asparagine + 27 L-Arginine + 2 L-Tryptophan + 8 L-Phenylalanine + 21 L-Lysine + 8 L-Tyrosine + 17 L-Threonine + 6 L-Cysteine + 32 L-Leucine + 9 L-Histidine + 15 L-Valine + 18 L-Proline + 30 L-Isoleucine  (cytoplasm)

12067. PAS_chr2-1_0739_Post_translation_PSTA_sec_RAC_complex
   PAS_chr2-1_0739_peptide => PAS_chr2-1_0739_translocate_1  (cytoplasm)

12068. PAS_chr2-1_0739_Post_translation_PSTA_sec_Ssa1_Ydj1_Snl1_complex
   H2O + ATP + PAS_chr2-1_0739_translocate_1 => H+ + Phosphate + ADP + PAS_chr2-1_0739_translocate_2  (cytoplasm)

12069. PAS_chr2-1_0739_Post_translation_PSTA_sec_SEC61SEC63C_complex
   PAS_chr2-1_0739_translocate_2 => PAS_chr2-1_0739_translocate_3  (cytoplasm)

12070. PAS_chr2-1_0739_ERNG_NG_OSTC_complex ER N-glycosylation (PAS_chr2-1_0739_ERNG_NG_sec_OSTC_complex)
   4 (Glc)3(GlcNAc)2(Man)9(PP-Dol)1 + PAS_chr2-1_0739 => 4 Dolichyl phosphate + PAS_chr2-1_0739_G3M9  (endoplasmic reticulum)

12071. PAS_chr2-1_0739_ERNG_FLI_NG_Cwh41p_complex ER Glycan trimming I (PAS_chr2-1_0739_ERNG_FLI_NG_sec_Cwh41p_complex)
   4 H2O + PAS_chr2-1_0739_G3M9 => 4 D-Glucose + PAS_chr2-1_0739_G2M9  (endoplasmic reticulum)

12072. PAS_chr2-1_0739_ERNG_FLII_NG_Rot2p_complex ER Glycan trimming II (PAS_chr2-1_0739_ERNG_FLII_NG_sec_Rot2p_complex)
   4 H2O + PAS_chr2-1_0739_G2M9 => 4 D-Glucose + PAS_chr2-1_0739_G1M9  (endoplasmic reticulum)

12073. PAS_chr2-1_0739_ERNG_FLIII_NG_Rot2p_complex ER Glycan trimming III (PAS_chr2-1_0739_ERNG_FLIII_NG_sec_Rot2p_complex)
   4 H2O + PAS_chr2-1_0739_G1M9 => 4 D-Glucose + PAS_chr2-1_0739_M9  (endoplasmic reticulum)

12074. PAS_chr2-1_0739_ERNG_FLIV_NG_Mns1p_complex ER demanosylation I (PAS_chr2-1_0739_ERNG_FLIV_NG_sec_Mns1p_complex)
   4 H2O + PAS_chr2-1_0739_M9 => 4 D-Mannose + PAS_chr2-1_0739_M8  (endoplasmic reticulum)

12075. PAS_chr2-1_0739_M8_s_COPII_normal_ERGL1A_sec_Sec12p_Sar1p_Sec23p_Sec24p_Erv29p_Bet1p_Bos1p_complex Pre budding complex forming for soluble proteins (PAS_chr2-1_0739_COPII_normal_ERGL1A_sec_Sec12p_Sar1p_Sec23p_Sec24p_Erv29p_Bet1p_Bos1p_complex)
   H2O + GTP + PAS_chr2-1_0739_M8 => Phosphate + H+ + GDP + PAS_chr2-1_0739_M8_COP_coated  (endoplasmic reticulum)

12076. PAS_chr2-1_0739_M8_s_COPII_normal_ERGL1A_sec_Sec12p_Sar1p_Shl23p_Lst1p_Erv29p_Bet1p_Bos1p_complex Pre budding complex forming for soluble proteins (PAS_chr2-1_0739_COPII_normal_ERGL1A_sec_Sec12p_Sar1p_Shl23p_Lst1p_Erv29p_Bet1p_Bos1p_complex)
   H2O + GTP + PAS_chr2-1_0739_M8 => Phosphate + H+ + GDP + PAS_chr2-1_0739_M8_COP_coated  (endoplasmic reticulum)

12077. PAS chr2-1 0739 M9 ERAD misfold sec Kar2p complex (PAS_chr2-1_0739_misfold_ERAD_sec_Kar2p_complex)
   26 ATP + 26 H2O + PAS_chr2-1_0739_M9 => 26 ADP + 26 Phosphate + 26 H+ + PAS_chr2-1_0739_M9_misf  (endoplasmic reticulum)

12078. PAS chr2-1 0739 M9 ERAD2B (PAS_chr2-1_0739_ERAD2B)
   PAS_chr2-1_0739_M9_misf => PAS_chr2-1_0739_M9_misf_G1  (endoplasmic reticulum)

12079. PAS_chr2-1_0739_M9_ER demanosylation_s_ERAD3A_sec_Mns1p_complex (PAS_chr2-1_0739_ERAD3A_sec_Mns1p_complex)
   4 H2O + PAS_chr2-1_0739_M9_misf_G1 => 4 D-Mannose + PAS_chr2-1_0739_M9_misf_G2  (endoplasmic reticulum)

12080. PAS_chr2-1_0739_M9_ERNG_FL_NG_Htm1p_Pdi1P complex ER demanosylation (PAS_chr2-1_0739_ERAD4A_sec_Mnl1p_Pdi1p_complex)
   4 H2O + PAS_chr2-1_0739_M9_misf_G2 => 4 D-Mannose + PAS_chr2-1_0739_M9_misf_G3  (endoplasmic reticulum)

12081. PAS chr2-1 0739 M9 GPImisfoldII (PAS_chr2-1_0739_ERAD5B)
   PAS_chr2-1_0739_M9_misf_G3 => PAS_chr2-1_0739_M9_misf_G4  (endoplasmic reticulum)

12082. PAS_chr2-1_0739_M9_Survaliancecplx formation of misfoled protein_Yos9p_Hrd3p_Hrd1p_Usa1p_Der1p (PAS_chr2-1_0739_ERADL_sec_Ubc6p_Ubc7p_Yos9p_Hrd1p_Hrd3p_Der1p_Usa1p_complex)
   PAS_chr2-1_0739_M9_misf_G4 => PAS_chr2-1_0739_M9_misf_G5  (endoplasmic reticulum)

12083. PAS chr2-1 0739 M9 cycle accumulation (PAS_chr2-1_0739_cycle_accumulation)
   PAS_chr2-1_0739_M9_misf => PAS_chr2-1_0739_M9_misf2  (endoplasmic reticulum)

12084. PAS chr2-1 0739 M9 cycle accumulation sec acc kar2p complex (PAS_chr2-1_0739_cycle_accumulation_sec_acc_Kar2p_complex)
   260 ATP + 260 H2O + PAS_chr2-1_0739_M9_misf2 => 260 ADP + 260 Phosphate + 260 H+ + PAS_chr2-1_0739_M9_misfolding_acc  (endoplasmic reticulum)

12085. PAS_chr2-1_0749 folding into c (PAS_chr2-1_0749_folding_c)
   PAS_chr2-1_0749_peptide => PAS_chr2-1_0749_folding  (cytoplasm)

12086. PAS_chr2-1_0749 Misfolding (PAS_chr2-1_0749_misfold_c)
   PAS_chr2-1_0749_folding => PAS_chr2-1_0749_misfolding  (cytoplasm)

12087. PAS_chr2-1_0749 Misfolding (PAS_chr2-1_0749_degradation_misfolding_c)
   PAS_chr2-1_0749_misfolding => PAS_chr2-1_0749_subunit  (cytoplasm)

12088. r_PAS_chr2-1_0749_subunit_degradation
   438 H2O + 438 ATP + PAS_chr2-1_0749_subunit => 438 H+ + 438 Phosphate + 14 L-Glutamine + 20 L-Glutamate + 438 ADP + 4 L-Methionine + 16 L-Serine + 21 L-Alanine + 28 L-Aspartate + 28 Glycine + 12 L-Asparagine + 18 L-Arginine + 7 L-Tryptophan + 18 L-Phenylalanine + 22 L-Lysine + 7 L-Tyrosine + 23 L-Threonine + 2 L-Cysteine + 16 L-Leucine + 14 L-Histidine + 32 L-Valine + 13 L-Proline + 23 L-Isoleucine  (cytoplasm)

12089. PAS_chr2-1_0751_Post_translation_PSTA_sec_RAC_complex
   PAS_chr2-1_0751_peptide => PAS_chr2-1_0751_translocate_1  (cytoplasm)

12090. PAS_chr2-1_0751_Post_translation_PSTA_sec_Ssa1_Ydj1_Snl1_complex
   H2O + ATP + PAS_chr2-1_0751_translocate_1 => H+ + Phosphate + ADP + PAS_chr2-1_0751_translocate_2  (cytoplasm)

12091. PAS_chr2-1_0751_Post_translation_PSTA_sec_SEC61SEC63C_complex
   PAS_chr2-1_0751_translocate_2 => PAS_chr2-1_0751_translocate_3  (cytoplasm)

12092. PAS_chr2-1_0751_ERNG_NG_OSTC_complex ER N-glycosylation (PAS_chr2-1_0751_ERNG_NG_sec_OSTC_complex)
   (Glc)3(GlcNAc)2(Man)9(PP-Dol)1 + PAS_chr2-1_0751 => Dolichyl phosphate + PAS_chr2-1_0751_G3M9  (endoplasmic reticulum)

12093. PAS_chr2-1_0751_ERNG_FLI_NG_Cwh41p_complex ER Glycan trimming I (PAS_chr2-1_0751_ERNG_FLI_NG_sec_Cwh41p_complex)
   H2O + PAS_chr2-1_0751_G3M9 => D-Glucose + PAS_chr2-1_0751_G2M9  (endoplasmic reticulum)

12094. PAS_chr2-1_0751_ERNG_FLII_NG_Rot2p_complex ER Glycan trimming II (PAS_chr2-1_0751_ERNG_FLII_NG_sec_Rot2p_complex)
   H2O + PAS_chr2-1_0751_G2M9 => D-Glucose + PAS_chr2-1_0751_G1M9  (endoplasmic reticulum)

12095. PAS_chr2-1_0751_ERNG_FLIII_NG_Rot2p_complex ER Glycan trimming III (PAS_chr2-1_0751_ERNG_FLIII_NG_sec_Rot2p_complex)
   H2O + PAS_chr2-1_0751_G1M9 => D-Glucose + PAS_chr2-1_0751_M9  (endoplasmic reticulum)

12096. PAS_chr2-1_0751_ERNG_FLIV_NG_Mns1p_complex ER demanosylation I (PAS_chr2-1_0751_ERNG_FLIV_NG_sec_Mns1p_complex)
   H2O + PAS_chr2-1_0751_M9 => D-Mannose + PAS_chr2-1_0751_M8  (endoplasmic reticulum)

12097. PAS_chr2-1_0751_M8_COPII_TransM_ERGL1B_sec_Sec12p_Sar1p_Sec23p_Sec24p_Bet1p_Bos1p_complex Pre budding complex forming for soluble proteins (PAS_chr2-1_0751_COPII_TransM_ERGL1B_sec_Sec12p_Sar1p_Sec23p_Sec24p_Bet1p_Bos1p_complex)
   H2O + GTP + PAS_chr2-1_0751_M8 => Phosphate + H+ + GDP + PAS_chr2-1_0751_M8_COP_coated  (endoplasmic reticulum)

12098. PAS_chr2-1_0751_M8_COPII_TransM_ERGL1B_sec_Sec12p_Sar1p_Shl23p_Lst1p_Bet1p_Bos1p_complex Pre budding complex forming for soluble proteins (PAS_chr2-1_0751_COPII_TransM_ERGL1B_sec_Sec12p_Sar1p_Shl23p_Lst1p_Bet1p_Bos1p_complex)
   H2O + GTP + PAS_chr2-1_0751_M8 => Phosphate + H+ + GDP + PAS_chr2-1_0751_M8_COP_coated  (endoplasmic reticulum)

12099. PAS chr2-1 0751 M9 ERAD misfold sec Kar2p complex (PAS_chr2-1_0751_misfold_ERAD_sec_Kar2p_complex)
   2 ATP + 2 H2O + PAS_chr2-1_0751_M9 => 2 ADP + 2 Phosphate + 2 H+ + PAS_chr2-1_0751_M9_misf  (endoplasmic reticulum)

12100. PAS chr2-1 0751 M9 ERAD2B (PAS_chr2-1_0751_ERAD2B)
   PAS_chr2-1_0751_M9_misf => PAS_chr2-1_0751_M9_misf_G1  (endoplasmic reticulum)

12101. PAS_chr2-1_0751_M9_ER demanosylation_s_ERAD3A_sec_Mns1p_complex (PAS_chr2-1_0751_ERAD3A_sec_Mns1p_complex)
   H2O + PAS_chr2-1_0751_M9_misf_G1 => D-Mannose + PAS_chr2-1_0751_M9_misf_G2  (endoplasmic reticulum)

12102. PAS_chr2-1_0751_M9_ERNG_FL_NG_Htm1p_Pdi1P complex ER demanosylation (PAS_chr2-1_0751_ERAD4A_sec_Mnl1p_Pdi1p_complex)
   H2O + PAS_chr2-1_0751_M9_misf_G2 => D-Mannose + PAS_chr2-1_0751_M9_misf_G3  (endoplasmic reticulum)

12103. PAS chr2-1 0751 M9 GPImisfoldII (PAS_chr2-1_0751_ERAD5B)
   PAS_chr2-1_0751_M9_misf_G3 => PAS_chr2-1_0751_M9_misf_G4  (endoplasmic reticulum)

12104. PAS_chr2-1_0751_M9_Survaliancecplx formation of misfoled protein_Yos9p_Hrd3p_Hrd1p_Usa1p_Der1p (PAS_chr2-1_0751_ERADL_sec_Ubc6p_Ubc7p_Yos9p_Hrd1p_Hrd3p_Der1p_Usa1p_complex)
   PAS_chr2-1_0751_M9_misf_G4 => PAS_chr2-1_0751_M9_misf_G5  (endoplasmic reticulum)

12105. PAS chr2-1 0751 M9 cycle accumulation (PAS_chr2-1_0751_cycle_accumulation)
   PAS_chr2-1_0751_M9_misf => PAS_chr2-1_0751_M9_misf2  (endoplasmic reticulum)

12106. PAS chr2-1 0751 M9 cycle accumulation sec acc kar2p complex (PAS_chr2-1_0751_cycle_accumulation_sec_acc_Kar2p_complex)
   20 ATP + 20 H2O + PAS_chr2-1_0751_M9_misf2 => 20 ADP + 20 Phosphate + 20 H+ + PAS_chr2-1_0751_M9_misfolding_acc  (endoplasmic reticulum)

12107. PAS_chr2-1_0752 folding into c (PAS_chr2-1_0752_folding_c)
   PAS_chr2-1_0752_peptide => PAS_chr2-1_0752_folding  (cytoplasm)

12108. PAS_chr2-1_0752 Misfolding (PAS_chr2-1_0752_misfold_c)
   PAS_chr2-1_0752_folding => PAS_chr2-1_0752_misfolding  (cytoplasm)

12109. PAS_chr2-1_0752 Misfolding (PAS_chr2-1_0752_degradation_misfolding_c)
   PAS_chr2-1_0752_misfolding => PAS_chr2-1_0752_subunit  (cytoplasm)

12110. r_PAS_chr2-1_0752_subunit_degradation
   765 H2O + 765 ATP + PAS_chr2-1_0752_subunit => 765 H+ + 765 Phosphate + 17 L-Glutamine + 48 L-Glutamate + 765 ADP + 9 L-Methionine + 63 L-Serine + 33 L-Alanine + 29 L-Aspartate + 36 Glycine + 30 L-Asparagine + 32 L-Arginine + 5 L-Tryptophan + 27 L-Phenylalanine + 35 L-Lysine + 27 L-Tyrosine + 22 L-Threonine + 10 L-Cysteine + 62 L-Leucine + 13 L-Histidine + 32 L-Valine + 22 L-Proline + 38 L-Isoleucine  (cytoplasm)

12111. PAS_chr2-1_0753 signal peptide recognition (PAS_chr2-1_0753_co_translation_TC_sec_SRPC_complex)
   PAS_chr2-1_0753_peptide => PAS_chr2-1_0753_translocate_1  (cytoplasm)

12112. PAS_chr2-1_0753 signal peptide recognition (PAS_chr2-1_0753_co_translation_TC_sec_SRC_complex)
   PAS_chr2-1_0753_translocate_1 => PAS_chr2-1_0753_translocate_2  (cytoplasm)

12113. Biding of PAS_chr2-1_0753-SRPC-SRC to the translocator SEC61C SRCPC and SRC dissociation (PAS_chr2-1_0753_co_translation_TC_sec_SEC61C_complex)
   2 H2O + 2 GTP + PAS_chr2-1_0753_translocate_2 => H+ + 2 Phosphate + 2 GDP + PAS_chr2-1_0753_translocate_3  (cytoplasm)

12114. Biding of PAS_chr2-1_0753-SRPC-SRC to the translocator SEC61C alternative SRCPC and SRC dissociation (PAS_chr2-1_0753_co_translation_TC_sec_SSH1C_complex)
   2 H2O + 2 GTP + PAS_chr2-1_0753_translocate_2 => H+ + 2 Phosphate + 2 GDP + PAS_chr2-1_0753_translocate_3  (cytoplasm)

12115. PAS_chr2-1_0759_Post_translation_PSTA_sec_RAC_complex
   PAS_chr2-1_0759_peptide => PAS_chr2-1_0759_translocate_1  (cytoplasm)

12116. PAS_chr2-1_0759_Post_translation_PSTA_sec_Ssa1_Ydj1_Snl1_complex
   H2O + ATP + PAS_chr2-1_0759_translocate_1 => H+ + Phosphate + ADP + PAS_chr2-1_0759_translocate_2  (cytoplasm)

12117. PAS_chr2-1_0759_Post_translation_PSTA_sec_SEC61SEC63C_complex
   PAS_chr2-1_0759_translocate_2 => PAS_chr2-1_0759_translocate_3  (cytoplasm)

12118. PAS_chr2-1_0759_ERNG_NG_OSTC_complex ER N-glycosylation (PAS_chr2-1_0759_ERNG_NG_sec_OSTC_complex)
   3 (Glc)3(GlcNAc)2(Man)9(PP-Dol)1 + PAS_chr2-1_0759 => 3 Dolichyl phosphate + PAS_chr2-1_0759_G3M9  (endoplasmic reticulum)

12119. PAS_chr2-1_0759_ERNG_FLI_NG_Cwh41p_complex ER Glycan trimming I (PAS_chr2-1_0759_ERNG_FLI_NG_sec_Cwh41p_complex)
   3 H2O + PAS_chr2-1_0759_G3M9 => 3 D-Glucose + PAS_chr2-1_0759_G2M9  (endoplasmic reticulum)

12120. PAS_chr2-1_0759_ERNG_FLII_NG_Rot2p_complex ER Glycan trimming II (PAS_chr2-1_0759_ERNG_FLII_NG_sec_Rot2p_complex)
   3 H2O + PAS_chr2-1_0759_G2M9 => 3 D-Glucose + PAS_chr2-1_0759_G1M9  (endoplasmic reticulum)

12121. PAS_chr2-1_0759_ERNG_FLIII_NG_Rot2p_complex ER Glycan trimming III (PAS_chr2-1_0759_ERNG_FLIII_NG_sec_Rot2p_complex)
   3 H2O + PAS_chr2-1_0759_G1M9 => 3 D-Glucose + PAS_chr2-1_0759_M9  (endoplasmic reticulum)

12122. PAS_chr2-1_0759_ERNG_FLIV_NG_Mns1p_complex ER demanosylation I (PAS_chr2-1_0759_ERNG_FLIV_NG_sec_Mns1p_complex)
   3 H2O + PAS_chr2-1_0759_M9 => 3 D-Mannose + PAS_chr2-1_0759_M8  (endoplasmic reticulum)

12123. PAS_chr2-1_0759_M8_COPII_TransM_ERGL1B_sec_Sec12p_Sar1p_Sec23p_Sec24p_Bet1p_Bos1p_complex Pre budding complex forming for soluble proteins (PAS_chr2-1_0759_COPII_TransM_ERGL1B_sec_Sec12p_Sar1p_Sec23p_Sec24p_Bet1p_Bos1p_complex)
   H2O + GTP + PAS_chr2-1_0759_M8 => Phosphate + H+ + GDP + PAS_chr2-1_0759_M8_COP_coated  (endoplasmic reticulum)

12124. PAS_chr2-1_0759_M8_COPII_TransM_ERGL1B_sec_Sec12p_Sar1p_Shl23p_Lst1p_Bet1p_Bos1p_complex Pre budding complex forming for soluble proteins (PAS_chr2-1_0759_COPII_TransM_ERGL1B_sec_Sec12p_Sar1p_Shl23p_Lst1p_Bet1p_Bos1p_complex)
   H2O + GTP + PAS_chr2-1_0759_M8 => Phosphate + H+ + GDP + PAS_chr2-1_0759_M8_COP_coated  (endoplasmic reticulum)

12125. PAS chr2-1 0759 M9 ERAD misfold sec Kar2p complex (PAS_chr2-1_0759_misfold_ERAD_sec_Kar2p_complex)
   11 ATP + 11 H2O + PAS_chr2-1_0759_M9 => 11 ADP + 11 Phosphate + 11 H+ + PAS_chr2-1_0759_M9_misf  (endoplasmic reticulum)

12126. PAS chr2-1 0759 M9 ERAD2B (PAS_chr2-1_0759_ERAD2B)
   PAS_chr2-1_0759_M9_misf => PAS_chr2-1_0759_M9_misf_G1  (endoplasmic reticulum)

12127. PAS_chr2-1_0759_M9_ER demanosylation_s_ERAD3A_sec_Mns1p_complex (PAS_chr2-1_0759_ERAD3A_sec_Mns1p_complex)
   3 H2O + PAS_chr2-1_0759_M9_misf_G1 => 3 D-Mannose + PAS_chr2-1_0759_M9_misf_G2  (endoplasmic reticulum)

12128. PAS_chr2-1_0759_M9_ERNG_FL_NG_Htm1p_Pdi1P complex ER demanosylation (PAS_chr2-1_0759_ERAD4A_sec_Mnl1p_Pdi1p_complex)
   3 H2O + PAS_chr2-1_0759_M9_misf_G2 => 3 D-Mannose + PAS_chr2-1_0759_M9_misf_G3  (endoplasmic reticulum)

12129. PAS chr2-1 0759 M9 GPImisfoldII (PAS_chr2-1_0759_ERAD5B)
   PAS_chr2-1_0759_M9_misf_G3 => PAS_chr2-1_0759_M9_misf_G4  (endoplasmic reticulum)

12130. PAS chr2-1 0759 M9 sec Ubc6p Ubc7p Hrd1p Hrd3p Der1p complex (PAS_chr2-1_0759_ERADM_sec_Ubc6p_Ubc7p_Hrd1p_Hrd3p_Der1p_complex)
   PAS_chr2-1_0759_M9_misf_G4 => PAS_chr2-1_0759_M9_misf_G5  (endoplasmic reticulum)

12131. PAS chr2-1 0759 M9 ERADM2 sec Ubc6p Ubc7p Doa10p complex (PAS_chr2-1_0759_ERADM2_sec_Ubc6p_Ubc7p_Doa10p_complex)
   PAS_chr2-1_0759_M9_misf_G4 => PAS_chr2-1_0759_M9_misf_G5  (endoplasmic reticulum)

12132. PAS chr2-1 0759 M9 cycle accumulation (PAS_chr2-1_0759_cycle_accumulation)
   PAS_chr2-1_0759_M9_misf => PAS_chr2-1_0759_M9_misf2  (endoplasmic reticulum)